One subsystem of TBepi3256Balanced (celawson87/reverseEcology), a genome-scale metabolic model of an organism or community that the file does not name: 3 reactions and 6 genes.

1. L-Valine-ABC transport, EC 3.6.3.22
   ATP [cytoplasm] + H2O [cytoplasm] + L-Valine [extracellular] => ADP [cytoplasm] + H+ [cytoplasm] + Phosphate [cytoplasm] + L-Valine [cytoplasm]
   Genes: (kb|g.236059.CDS.83 or kb|g.236059.CDS.1249 or kb|g.236059.CDS.23) or kb|g.236059.CDS.21 or (kb|g.236059.CDS.1248 or kb|g.236059.CDS.22)

2. L-Isoleucine-ABC transport, EC 3.6.3.22
   ATP [cytoplasm] + H2O [cytoplasm] + L-Isoleucine [extracellular] => ADP [cytoplasm] + H+ [cytoplasm] + Phosphate [cytoplasm] + L-Isoleucine [cytoplasm]
   Genes: (kb|g.236059.CDS.83 or kb|g.236059.CDS.1249 or kb|g.236059.CDS.23) or (kb|g.236059.CDS.1248 or kb|g.236059.CDS.22) or kb|g.236059.CDS.21

3. L-Leucine-ABC transport, EC 3.6.3.22
   ATP [cytoplasm] + H2O [cytoplasm] + L-Leucine [extracellular] => ADP [cytoplasm] + H+ [cytoplasm] + Phosphate [cytoplasm] + L-Leucine [cytoplasm]
   Genes: (kb|g.236059.CDS.83 or kb|g.236059.CDS.1249 or kb|g.236059.CDS.23) or (kb|g.236059.CDS.1248 or kb|g.236059.CDS.22) or kb|g.236059.CDS.21

Genes: kb|g.236059.CDS.83, kb|g.236059.CDS.1249, kb|g.236059.CDS.23, kb|g.236059.CDS.21, kb|g.236059.CDS.1248, kb|g.236059.CDS.22

Subsystem: ABC transporter branched-chain amino acid (TC 3.A.1.4.1)